A KEGG organism pathway
Organism: Escherichia coli BL21-Gold(DE3)pLysS AG (Prokaryotes > Bacteria > Enterobacteria > Escherichia) (part 10 of 10)
Derived from the reference map by orthology, which does not show that the pathway is active here.

Further reactions
beta-D-Fructose 6-phosphate <=> alpha-D-Glucose 6-phosphate. alpha-D-Glucose 6-phosphate <=> beta-D-Fructose 6-phosphate (R02740, EC 5.3.1.9). Catalysed by glucose-6-phosphate isomerase: ECBD_4012.
2-Deoxy-D-ribose 1-phosphate <=> 2-Deoxy-D-ribose 5-phosphate (R02749, EC 5.4.2.7). Catalysed by phosphopentomutase: ECBD_0367, ECBD_3637.
2-Deoxy-D-ribose 5-phosphate <=> D-Glyceraldehyde 3-phosphate. 2-Deoxy-D-ribose 5-phosphate <=> D-Glyceraldehyde 3-phosphate + Acetaldehyde (R01066, EC 4.1.2.4). Catalysed by deoxyribose-phosphate aldolase: ECBD_3639.
2-Deoxy-D-ribose 5-phosphate <=> Deoxyribose. 2-Deoxy-D-ribose 5-phosphate + ADP <=> Deoxyribose + ATP (R02750, EC 2.7.1.15). Catalysed by ribokinase: ECBD_4278.
3-Oxoacyl-[acyl-carrier protein] <=> (3R)-3-Hydroxyacyl-[acyl-carrier protein]. (3R)-3-Hydroxyacyl-[acyl-carrier protein] + NADP+ <=> 3-Oxoacyl-[acyl-carrier protein] + NADPH + H+ (R02767, EC 1.1.1.100). Catalysed by 3-oxoacyl-[acyl-carrier protein] reductase: ECBD_2508, ECBD_3825.
(3R)-3-Hydroxyacyl-[acyl-carrier protein] <=> trans-2,3-Dehydroacyl-[acyl-carrier protein]. (3R)-3-Hydroxyacyl-[acyl-carrier protein] <=> trans-2,3-Dehydroacyl-[acyl-carrier protein] + H2O (R10208, EC 4.2.1.59). Catalysed by 3-hydroxyacyl-[acyl-carrier protein] dehydratase / trans-2-decenoyl-[acyl-carrier protein] isomerase: ECBD_2641; 3-hydroxyacyl-[acyl-carrier-protein] dehydratase: ECBD_3439.
UDP-N-acetylmuramoyl-L-alanine <=> UDP-N-acetylmuramoyl-L-alanyl-D-glutamate. ATP + UDP-N-acetylmuramoyl-L-alanine + D-Glutamate <=> ADP + Orthophosphate + UDP-N-acetylmuramoyl-L-alanyl-D-glutamate (R02783, EC 6.3.2.9). Catalysed by UDP-N-acetylmuramoylalanine--D-glutamate ligase: ECBD_3529.
UDP-N-acetylmuramoyl-L-alanyl-gamma-D-glutamyl-L-lysine <=> UDPMurNAc(oyl-L-Ala-D-gamma-Glu-L-Lys-D-Ala-D-Ala). ATP + UDP-N-acetylmuramoyl-L-alanyl-gamma-D-glutamyl-L-lysine + D-Alanyl-D-alanine <=> ADP + Orthophosphate + UDPMurNAc(oyl-L-Ala-D-gamma-Glu-L-Lys-D-Ala-D-Ala) (R04573, EC 6.3.2.10). Catalysed by UDP-N-acetylmuramoyl-tripeptide--D-alanyl-D-alanine ligase: ECBD_3531.
UDPMurNAc(oyl-L-Ala-D-gamma-Glu-L-Lys-D-Ala-D-Ala) <=> MurAc(oyl-L-Ala-D-gamma-Glu-L-Lys-D-Ala-D-Ala)-diphospho-undecaprenol. UDPMurNAc(oyl-L-Ala-D-gamma-Glu-L-Lys-D-Ala-D-Ala) + di-trans,poly-cis-Undecaprenyl phosphate <=> UMP + MurAc(oyl-L-Ala-D-gamma-Glu-L-Lys-D-Ala-D-Ala)-diphospho-undecaprenol (R05629, EC 2.7.8.13). Catalysed by phospho-N-acetylmuramoyl-pentapeptide-transferase: ECBD_3530.
MurAc(oyl-L-Ala-D-gamma-Glu-L-Lys-D-Ala-D-Ala)-diphospho-undecaprenol <=> Undecaprenyl-diphospho-N-acetylmuramoyl-(N-acetylglucosamine)-L-alanyl-gamma-D-glutamyl-L-lysyl-D-alanyl-D-alanine. MurAc(oyl-L-Ala-D-gamma-Glu-L-Lys-D-Ala-D-Ala)-diphospho-undecaprenol + UDP-N-acetyl-alpha-D-glucosamine <=> Undecaprenyl-diphospho-N-acetylmuramoyl-(N-acetylglucosamine)-L-alanyl-gamma-D-glutamyl-L-lysyl-D-alanyl-D-alanine + UDP (R05662, EC 2.4.1.227). Catalysed by UDP-N-acetylglucosamine--N-acetylmuramyl-(pentapeptide) pyrophosphoryl-undecaprenol N-acetylglucosamine transferase: ECBD_3527.
XTP <=> Xanthosine 5'-phosphate. XTP + H2O <=> Xanthosine 5'-phosphate + Diphosphate (R02720, EC 3.6.1.66). Catalysed by XTP/dITP diphosphohydrolase: ECBD_0786.
Pantetheine <=> Pantetheine 4'-phosphate. ATP + Pantetheine <=> ADP + Pantetheine 4'-phosphate (R02971, EC 2.7.1.33). Catalysed by type I pantothenate kinase: ECBD_4054.
UDP-N-acetylmuramoyl-L-alanine <=> UDP-N-acetylmuramate. ATP + UDP-N-acetylmuramate + L-Alanine <=> ADP + Orthophosphate + UDP-N-acetylmuramoyl-L-alanine (R03193, EC 6.3.2.8). Catalysed by UDP-N-acetylmuramate--alanine ligase: ECBD_3526.
O-Acetyl-L-homoserine <=> L-Cystathionine. O-Acetyl-L-homoserine + L-Cysteine <=> L-Cystathionine + Acetate (R03217, EC 2.5.1.48). Catalysed by cystathionine gamma-synthase: ECBD_4084.
3-Hydroxyphenylacetate <=> 3,4-Dihydroxyphenylacetate. 3-Hydroxyphenylacetate + Oxygen + NADH + H+ <=> 3,4-Dihydroxyphenylacetate + NAD+ + H2O (R03299, EC 1.14.14.9). Catalysed by 4-hydroxyphenylacetate 3-monooxygenase: ECBD_3674; flavin reductase (NADH): ECBD_3675.
Pseudouridine <=> Pseudouridine 5'-phosphate. ATP + Pseudouridine <=> ADP + Pseudouridine 5'-phosphate (R03315, EC 2.7.1.83). Catalysed by pseudouridine kinase: ECBD_1492.
(R)-3-(4-Hydroxyphenyl)lactate <=> 3-(4-Hydroxyphenyl)pyruvate. (R)-3-(4-Hydroxyphenyl)lactate + NAD+ <=> 3-(4-Hydroxyphenyl)pyruvate + NADH + H+ (R03337, EC 1.1.1.237). Catalysed by hydroxycarboxylate dehydrogenase B: ECBD_2822.
(R)-3-(4-Hydroxyphenyl)lactate <=> 3-(4-Hydroxyphenyl)pyruvate. (R)-3-(4-Hydroxyphenyl)lactate + NADP+ <=> 3-(4-Hydroxyphenyl)pyruvate + NADPH + H+ (R03339, EC 1.1.1.237). Catalysed by hydroxycarboxylate dehydrogenase B: ECBD_2822.
3-(2,3-Dihydroxyphenyl)propanoate <=> 2-Hydroxy-6-oxonona-2,4-diene-1,9-dioate. 3-(2,3-Dihydroxyphenyl)propanoate + Oxygen <=> 2-Hydroxy-6-oxonona-2,4-diene-1,9-dioate (R04376, EC 1.13.11.16). Catalysed by 2,3-dihydroxyphenylpropionate 1,2-dioxygenase: ECBD_3309.
2',3'-Cyclic AMP <=> 3'-AMP. 2',3'-Cyclic AMP + H2O <=> 3'-AMP (R03537, EC 3.1.4.16). Catalysed by 2',3'-cyclic-nucleotide 2'-phosphodiesterase / 3'-nucleotidase: ECBD_3816.
3'-AMP <=> Adenosine. 3'-AMP + H2O <=> Adenosine + Orthophosphate (R01562, EC 3.1.3.6). Catalysed by 2',3'-cyclic-nucleotide 2'-phosphodiesterase / 3'-nucleotidase: ECBD_3816; 5'/3'-nucleotidase: ECBD_0980.
2',3'-Cyclic UMP <=> 3'-UMP. 2',3'-Cyclic UMP + H2O <=> 3'-UMP (R03538, EC 3.1.4.16). Catalysed by 2',3'-cyclic-nucleotide 2'-phosphodiesterase / 3'-nucleotidase: ECBD_3816.
3'-UMP <=> Uridine. 3'-UMP + H2O <=> Uridine + Orthophosphate (R01877, EC 3.1.3.6). Catalysed by 2',3'-cyclic-nucleotide 2'-phosphodiesterase / 3'-nucleotidase: ECBD_3816; 5'/3'-nucleotidase: ECBD_0980.
Cyanate <=> Carbamate. Cyanate + H+ + HCO3- <=> CO2 + Carbamate (R03546, EC 4.2.1.104). Catalysed by cyanate lyase: ECBD_3317.
Carbamate <=> Carbamoyl phosphate. ATP + Carbamate <=> ADP + Carbamoyl phosphate (R01395, EC 2.7.2.2, 6.3.5.5). Catalysed by carbamate kinase: ECBD_0863, ECBD_3137, ECBD_3334, ECBD_4205; carbamoyl-phosphate synthase large subunit: ECBD_3582; carbamoyl-phosphate synthase small subunit: ECBD_3583.
D-Allose <=> D-Allose 6-phosphate. ATP + D-Allose <=> ADP + D-Allose 6-phosphate (R03576, EC 2.7.1.55). Catalysed by allose kinase: ECBD_3946.
D-Allose 6-phosphate <=> D-Allulose 6-phosphate (R09030, EC 5.3.1.6). Catalysed by ribose 5-phosphate isomerase B: ECBD_3940.
D-Allulose 6-phosphate <=> D-Fructose 6-phosphate (R09031, EC 5.1.3.-). Catalysed by D-allulose-6-phosphate 3-epimerase: ECBD_3945.
L-Selenocysteine <=> L-Alanine + Hydrogen selenide. L-Selenocysteine + Reduced acceptor <=> Hydrogen selenide + L-Alanine + Acceptor (R03599, EC 4.4.1.16). Catalysed by cysteine desulfurase / selenocysteine lyase: ECBD_1965.
Hydrogen selenide <=> Selenophosphoric acid. ATP + Hydrogen selenide + H2O <=> AMP + Selenophosphoric acid + Orthophosphate (R03595, EC 2.7.9.3). Catalysed by selenide, water dikinase: ECBD_1880.
Selenophosphoric acid <=> L-Selenocysteinyl-tRNA(Sec). L-Seryl-tRNA(Sec) + Selenophosphoric acid <=> L-Selenocysteinyl-tRNA(Sec) + Orthophosphate (R08219, EC 2.9.1.1). Catalysed by L-seryl-tRNA(Ser) seleniumtransferase: ECBD_0139.
Linoleate <=> Phosphatidylcholine. Phosphatidylcholine + H2O <=> 1-Acyl-sn-glycero-3-phosphocholine + Linoleate (R07064, EC 3.1.1.4). Catalysed by phospholipase A1/A2: ECBD_4217.
Glutaminyl-tRNA <=> L-Glutamine. ATP + L-Glutamine + tRNA(Gln) <=> AMP + Diphosphate + Glutaminyl-tRNA (R03652, EC 6.1.1.18). Catalysed by glutaminyl-tRNA synthetase: ECBD_2981.
Phylloquinone <=> Phylloquinol. Phylloquinone + NADH + H+ <=> Phylloquinol + NAD+ (R03816, EC 1.6.5.2). Catalysed by NAD(P)H dehydrogenase (quinone): ECBD_2590; NAD(P)H dehydrogenase (quinone): ECBD_3818.
2',3'-Cyclic CMP <=> 3'-CMP. 2',3'-Cyclic CMP + H2O <=> 3'-CMP (R03929, EC 3.1.4.16). Catalysed by 2',3'-cyclic-nucleotide 2'-phosphodiesterase / 3'-nucleotidase: ECBD_3816.
3'-CMP <=> Cytidine. 3'-CMP + H2O <=> Cytidine + Orthophosphate (R02370, EC 3.1.3.6). Catalysed by 2',3'-cyclic-nucleotide 2'-phosphodiesterase / 3'-nucleotidase: ECBD_3816; 5'/3'-nucleotidase: ECBD_0980.
3-Hydroxyisovaleryl-CoA <=> 3-Methylcrotonyl-CoA. 3-Hydroxyisovaleryl-CoA <=> 3-Methylcrotonyl-CoA + H2O (R04137, EC 4.2.1.17). Catalysed by 3-hydroxyacyl-CoA dehydrogenase / enoyl-CoA hydratase / 3-hydroxybutyryl-CoA epimerase: ECBD_1319; 3-hydroxyacyl-CoA dehydrogenase / enoyl-CoA hydratase / 3-hydroxybutyryl-CoA epimerase / enoyl-CoA isomerase: ECBD_4179.
alpha-D-Galactosyl-(1->4)-beta-D-galactosyl-(1->4)-beta-D-glucosyl-(1<->1)-ceramide <=> Lactosylceramide. alpha-D-Galactosyl-(1->4)-beta-D-galactosyl-(1->4)-beta-D-glucosyl-(1<->1)-ceramide + H2O <=> D-Galactose + Lactosylceramide (R03618, EC 3.2.1.22). Catalysed by alpha-galactosidase: ECBD_3912.
(2S,3S)-3-Hydroxy-2-methylbutanoyl-CoA <=> 2-Methylacetoacetyl-CoA. (2S,3S)-3-Hydroxy-2-methylbutanoyl-CoA + NAD+ <=> 2-Methylacetoacetyl-CoA + NADH + H+ (R04203, EC 1.1.1.35). Catalysed by 3-hydroxyacyl-CoA dehydrogenase / enoyl-CoA hydratase / 3-hydroxybutyryl-CoA epimerase: ECBD_1319; 3-hydroxyacyl-CoA dehydrogenase / enoyl-CoA hydratase / 3-hydroxybutyryl-CoA epimerase / enoyl-CoA isomerase: ECBD_4179.
(2S,3S)-3-Hydroxy-2-methylbutanoyl-CoA <=> 2-Methylbut-2-enoyl-CoA. (2S,3S)-3-Hydroxy-2-methylbutanoyl-CoA <=> 2-Methylbut-2-enoyl-CoA + H2O (R04204, EC 4.2.1.17). Catalysed by 3-hydroxyacyl-CoA dehydrogenase / enoyl-CoA hydratase / 3-hydroxybutyryl-CoA epimerase: ECBD_1319; 3-hydroxyacyl-CoA dehydrogenase / enoyl-CoA hydratase / 3-hydroxybutyryl-CoA epimerase / enoyl-CoA isomerase: ECBD_4179.
3-(3-Hydroxyphenyl)propanoic acid <=> 3-(2,3-Dihydroxyphenyl)propanoate. 3-(3-Hydroxyphenyl)propanoic acid + Oxygen + NADH + H+ <=> 3-(2,3-Dihydroxyphenyl)propanoate + H2O + NAD+ (R06786, EC 1.14.13.127). Catalysed by 3-(3-hydroxy-phenyl)propionate hydroxylase: ECBD_3310.
Phenylpropanoate <=> cis-3-(Carboxy-ethyl)-3,5-cyclo-hexadiene-1,2-diol. Phenylpropanoate + Oxygen + NADH + H+ <=> cis-3-(Carboxy-ethyl)-3,5-cyclo-hexadiene-1,2-diol + NAD+ (R06782, EC 1.14.12.19). Catalysed by 3-phenylpropionate/trans-cinnamate dioxygenase ferredoxin reductase component: ECBD_1142; 3-phenylpropionate/trans-cinnamate dioxygenase subunit alpha: ECBD_1146; 3-phenylpropionate/trans-cinnamate dioxygenase subunit beta: ECBD_1145; 3-phenylpropionate/trans-cinnamate dioxygenase ferredoxin component: ECBD_1144.
cis-3-(Carboxy-ethyl)-3,5-cyclo-hexadiene-1,2-diol <=> 3-(2,3-Dihydroxyphenyl)propanoate. cis-3-(Carboxy-ethyl)-3,5-cyclo-hexadiene-1,2-diol + NAD+ <=> 3-(2,3-Dihydroxyphenyl)propanoate + NADH + H+ (R06784, EC 1.3.1.87). Catalysed by 2,3-dihydroxy-2,3-dihydrophenylpropionate dehydrogenase: ECBD_1143.
L-Selenocysteine <=> L-Selenocystathionine. O-Phosphorylhomoserine + L-Selenocysteine <=> L-Selenocystathionine + Orthophosphate (R04944, EC 2.5.1.48). Catalysed by cystathionine gamma-synthase: ECBD_4084.
L-Selenocystathionine <=> Selenohomocysteine. L-Selenocystathionine + H2O <=> Selenohomocysteine + Ammonia + Pyruvate (R04941, EC 4.4.1.13). Catalysed by cysteine-S-conjugate beta-lyase: ECBD_0732; cysteine-S-conjugate beta-lyase: ECBD_2023.
Selenohomocysteine <=> L-Selenomethionine. Selenohomocysteine + 5-Methyltetrahydropteroyltri-L-glutamate <=> L-Selenomethionine + Tetrahydropteroyltri-L-glutamate (R09365, EC 2.1.1.13, 2.1.1.14). Catalysed by 5-methyltetrahydrofolate--homocysteine methyltransferase: ECBD_4018; 5-methyltetrahydropteroyltriglutamate--homocysteine methyltransferase: ECBD_4209.
L-Selenomethionine <=> Selenomethionyl-tRNA(Met). ATP + L-Selenomethionine + tRNA(Met) <=> AMP + Diphosphate + Selenomethionyl-tRNA(Met) (R04773, EC 6.1.1.10). Catalysed by methionyl-tRNA synthetase: ECBD_1544.
L-Selenocysteine <=> L-Selenocystathionine. O-Succinyl-L-homoserine + L-Selenocysteine <=> L-Selenocystathionine + Succinate (R04946, EC 2.5.1.48). Catalysed by cystathionine gamma-synthase: ECBD_4084.
D-Urobilinogen <=> Bilirubin beta-diglucuronide. Bilirubin beta-diglucuronide + 2 H2O + 3 Reduced acceptor <=> D-Urobilinogen + 2 D-Glucuronate + 3 Acceptor (R04979, EC 3.2.1.31). Catalysed by beta-glucuronidase: ECBD_2028.
2',3'-Cyclic GMP <=> Guanosine 3'-phosphate. 2',3'-Cyclic GMP + H2O <=> Guanosine 3'-phosphate (R05135, EC 3.1.4.16). Catalysed by 2',3'-cyclic-nucleotide 2'-phosphodiesterase / 3'-nucleotidase: ECBD_3816.
Guanosine 3'-phosphate <=> Guanosine. Guanosine 3'-phosphate + H2O <=> Guanosine + Orthophosphate (R02148, EC 3.1.3.6). Catalysed by 2',3'-cyclic-nucleotide 2'-phosphodiesterase / 3'-nucleotidase: ECBD_3816; 5'/3'-nucleotidase: ECBD_0980.
trans-3-Chloroallyl aldehyde <=> trans-3-Chloro-2-propene-1-ol. trans-3-Chloro-2-propene-1-ol + NAD+ <=> trans-3-Chloroallyl aldehyde + NADH + H+ (R05233, EC 1.1.1.1). Catalysed by S-(hydroxymethyl)glutathione dehydrogenase / alcohol dehydrogenase: ECBD_3301; acetaldehyde dehydrogenase / alcohol dehydrogenase: ECBD_2383; alcohol dehydrogenase, propanol-preferring: ECBD_2161; alcohol dehydrogenase: ECBD_0141.
cis-3-Chloroallyl aldehyde <=> cis-3-Chloro-2-propene-1-ol. cis-3-Chloro-2-propene-1-ol + NAD+ <=> cis-3-Chloroallyl aldehyde + NADH + H+ (R05234, EC 1.1.1.1). Catalysed by S-(hydroxymethyl)glutathione dehydrogenase / alcohol dehydrogenase: ECBD_3301; acetaldehyde dehydrogenase / alcohol dehydrogenase: ECBD_2383; alcohol dehydrogenase, propanol-preferring: ECBD_2161; alcohol dehydrogenase: ECBD_0141.
cis-2-Chloro-4-carboxymethylenebut-2-en-1,4-olide <=> 2-Chloromaleylacetate. cis-2-Chloro-4-carboxymethylenebut-2-en-1,4-olide + H2O <=> 2-Chloromaleylacetate (R05511, EC 3.1.1.45). Catalysed by carboxymethylenebutenolidase: ECBD_0738, ECBD_4199.
Biuret <=> Urea-1-carboxylate. Biuret + H2O <=> Urea-1-carboxylate + Ammonia (R05563, EC 3.5.1.84). Catalysed by biuret amidohydrolase: ECBD_4201.
D-Galactarate <=> 5-Dehydro-4-deoxy-D-glucarate. D-Galactarate <=> 5-Dehydro-4-deoxy-D-glucarate + H2O (R05608, EC 4.2.1.42). Catalysed by galactarate dehydratase: ECBD_0614.
Reduced riboflavin <=> Riboflavin. Reduced riboflavin + NADP+ <=> Riboflavin + NADPH + H+ (R05707, EC 1.5.1.41). Catalysed by NAD(P)H-flavin reductase: ECBD_4181.
D-Sorbitol <=> Sorbitol 6-phosphate. Protein N(pi)-phospho-L-histidine + D-Sorbitol <=> Protein histidine + Sorbitol 6-phosphate (R05820, EC 2.7.1.198). Catalysed by glucitol/sorbitol PTS system EIIA component: ECBD_1021; glucitol/sorbitol PTS system EIIB component: ECBD_1022; glucitol/sorbitol PTS system EIIC component: ECBD_1023.
Sorbitol 6-phosphate <=> Sorbose 1-phosphate. Sorbitol 6-phosphate + NADP+ <=> Sorbose 1-phosphate + NADPH + H+ (R03234, EC 1.1.1.-). Catalysed by L-sorbose 1-phosphate reductase: ECBD_0807.
Sorbitol 6-phosphate <=> D-Fructose 6-phosphate. Sorbitol 6-phosphate + NAD+ <=> D-Fructose 6-phosphate + NADH + H+ (R07133, EC 1.1.1.140). Catalysed by sorbitol-6-phosphate 2-dehydrogenase: ECBD_1020.
L-Allothreonine <=> Glycine. L-Allothreonine <=> Glycine + Acetaldehyde (R06171, EC 4.1.2.48). Catalysed by threonine aldolase: ECBD_2724.
(R,R)-Tartaric acid <=> 2-Hydroxy-3-oxosuccinate. (R,R)-Tartaric acid + NAD+ <=> 2-Hydroxy-3-oxosuccinate + NADH + H+ (R06180, EC 1.1.1.93). Catalysed by tartrate dehydrogenase/decarboxylase / D-malate dehydrogenase: ECBD_1842.
Quinate <=> 3-Dehydroquinate. Quinate + NADP+ <=> 3-Dehydroquinate + NADPH + H+ (R06846, EC 1.1.1.282). Catalysed by quinate/shikimate dehydrogenase: ECBD_1954.
1-(1-Alkenyl)-sn-glycero-3-phosphoethanolamine <=> O-1-Alk-1-enyl-2-acyl-sn-glycero-3-phosphoethanolamine. O-1-Alk-1-enyl-2-acyl-sn-glycero-3-phosphoethanolamine + H2O <=> 1-(1-Alkenyl)-sn-glycero-3-phosphoethanolamine + Carboxylate (R07379, EC 3.1.1.4). Catalysed by phospholipase A1/A2: ECBD_4217.
(R)-Lipoate <=> Lipoyl-AMP. ATP + (R)-Lipoate <=> Diphosphate + Lipoyl-AMP (R07770, EC 6.3.1.20). Catalysed by lipoate---protein ligase: ECBD_3634.
4-Fluoromuconolactone <=> 2-Maleylacetate. 4-Fluoromuconolactone + H2O <=> 2-Maleylacetate + Hydrofluoric acid (R08121, EC 3.1.1.45). Catalysed by carboxymethylenebutenolidase: ECBD_0738, ECBD_4199.
N-Acetyl-D-galactosamine <=> N-Acetyl-D-galactosamine 6-phosphate. N-Acetyl-D-galactosamine + Protein N(pi)-phospho-L-histidine <=> N-Acetyl-D-galactosamine 6-phosphate + Protein histidine (R08366, EC 2.7.1.-). Catalysed by N-acetylgalactosamine PTS system EIIA component: ECBD_0606; N-acetylgalactosamine PTS system EIIB component: ECBD_0609; N-acetylgalactosamine PTS system EIIC component: ECBD_0608; N-acetylgalactosamine PTS system EIID component: ECBD_0607.
N-Acetyl-D-galactosamine 6-phosphate <=> D-Galactosamine 6-phosphate. N-Acetyl-D-galactosamine 6-phosphate + H2O <=> D-Galactosamine 6-phosphate + Acetate (R05168, EC 3.5.1.-). Catalysed by N-acetylgalactosamine-6-phosphate deacetylase: ECBD_0605.
D-Galactosamine <=> D-Galactosamine 6-phosphate. D-Galactosamine + Protein N(pi)-phospho-L-histidine <=> D-Galactosamine 6-phosphate + Protein histidine (R08367, EC 2.7.1.-). Catalysed by N-acetylgalactosamine PTS system EIIA component: ECBD_0606; galactosamine PTS system EIIB component: ECBD_0602; galactosamine PTS system EIIC component: ECBD_0601; galactosamine PTS system EIID component: ECBD_0600.
FADH2 <=> FAD. FADH2 + NAD+ <=> FAD + NADH + H+ (R09748, EC 1.5.1.36). Catalysed by flavin reductase (NADH): ECBD_3675.
Reduced riboflavin <=> Riboflavin. Reduced riboflavin + NAD+ <=> Riboflavin + NADH + H+ (R09750, EC 1.5.1.36, 1.5.1.41). Catalysed by flavin reductase (NADH): ECBD_3675; NAD(P)H-flavin reductase: ECBD_4181.
Linamarin <=> Acetone cyanohydrin. Linamarin + H2O <=> Acetone cyanohydrin + beta-D-Glucose (R10040, EC 3.2.1.21). Catalysed by beta-glucosidase: ECBD_1526.
Biotin sulfoxide <=> Biotin. Biotin sulfoxide + NADPH + H+ <=> Biotin + NADP+ + H2O (R10127, EC 1.-.-.-). Catalysed by biotin/methionine sulfoxide reductase: ECBD_0186.
Propane-1,2-diol <=> Hydroxyacetone. Propane-1,2-diol + NAD+ <=> Hydroxyacetone + NADH + H+ (R10717, EC 1.1.1.6). Catalysed by glycerol dehydrogenase: ECBD_4078.
L-Allothreonine <=> L-2-Amino-3-oxobutanoic acid. L-Allothreonine + NADP+ <=> L-2-Amino-3-oxobutanoic acid + NADPH + H+ (R10851, EC 1.1.1.381). Catalysed by 3-hydroxy acid dehydrogenase / malonic semialdehyde reductase: ECBD_2100.
(S)-2-Aminobutanoate <=> 2-Oxobutanoate. (S)-2-Aminobutanoate + 2-Oxoglutarate <=> 2-Oxobutanoate + L-Glutamate (R10991, EC 2.6.1.42). Catalysed by branched-chain amino acid aminotransferase: ECBD_4269.
(S)-2-Aminobutanoate <=> gamma-L-Glutamyl-L-2-aminobutyrate. ATP + L-Glutamate + (S)-2-Aminobutanoate <=> ADP + Orthophosphate + gamma-L-Glutamyl-L-2-aminobutyrate (R10993, EC 6.3.2.2). Catalysed by glutamate---cysteine ligase: ECBD_1032.
gamma-L-Glutamyl-L-2-aminobutyrate <=> Ophthalmate. ATP + gamma-L-Glutamyl-L-2-aminobutyrate + Glycine <=> ADP + Orthophosphate + Ophthalmate (R10994, EC 6.3.2.3). Catalysed by glutathione synthase: ECBD_0793.
(R)-Lipoate <=> Enzyme N6-(lipoyl)lysine. ATP + (R)-Lipoate + [Lipoyl-carrier protein]-L-lysine <=> Protein N6-(lipoyl)lysine + AMP + Diphosphate (R11143, EC 6.3.1.20). Catalysed by lipoate---protein ligase: ECBD_3634.
H. pylori KDO2-lipid IVA <=> Stearoyl-KDO2-lipid IVA. Octadecanoyl-[acyl-carrier protein] + H. pylori KDO2-lipid IVA <=> Stearoyl-KDO2-lipid IVA + Acyl-carrier protein (R12193, EC 2.3.1.-). Catalysed by Kdo2-lipid IVA lauroyltransferase/acyltransferase: ECBD_2546.
Acyl-[acyl-carrier protein] <=> Acyl phosphate. Acyl-[acyl-carrier protein] + Orthophosphate <=> Acyl phosphate + Acyl-carrier protein (R12240, EC 2.3.1.274). Catalysed by phosphate acyltransferase: ECBD_2511.
(R)-Lipoate <=> Lipoylprotein. ATP + (R)-Lipoate + Glycine cleavage system H <=> Lipoylprotein + AMP + Diphosphate (R12433, EC 6.3.1.20). Catalysed by lipoate---protein ligase: ECBD_3634.
Dihydrolipoate <=> Dihydrolipoyl-AMP. ATP + Dihydrolipoate <=> Dihydrolipoyl-AMP + Diphosphate (R12434). Catalysed by lipoate---protein ligase: ECBD_3634.
Daidzin <=> Daidzein. Daidzin + H2O <=> Daidzein + beta-D-Glucose (R13051, EC 3.2.1.21). Catalysed by beta-glucosidase: ECBD_1526.
Triuret <=> 1-Carboxybiuret. Triuret + H2O <=> 1-Carboxybiuret + Ammonia (R13636, EC 3.5.2.-). Catalysed by triuret hydrolase: ECBD_4201.
Acyl-[acyl-carrier protein] + Malonyl-[acyl-carrier protein] <=> 3-Oxoacyl-[acyl-carrier protein] + CO2 + Acyl-carrier protein (R02768, EC 2.3.1.179, 2.3.1.41). Catalysed by 3-oxoacyl-[acyl-carrier-protein] synthase I: ECBD_1336; 3-oxoacyl-[acyl-carrier-protein] synthase II: ECBD_2506.

Other genes on the map
ECBD_2926: cyd operon protein YbgT [K00424; EC 7.1.1.7]
ECBD_4294: ATP synthase F0, [K02108]
ECBD_4296: ATP synthase F0, [K02109]
ECBD_4295: ATP synthase F0, [K02110]
ECBD_4298: ATP synthase F1, alpha subunit [K02111; EC 7.1.2.2, 7.2.2.1]
ECBD_4300: ATP synthase F1, beta subunit [K02112; EC 7.1.2.2, 7.2.2.1]
ECBD_4297: ATP synthase F1, delta subunit [K02113]
ECBD_4301: ATP synthase F1, epsilon subunit [K02114]
ECBD_4299: ATP synthase F1, gamma subunit [K02115]
ECBD_3228: cytochrome o ubiquinol oxidase, subunit III [K02299]
ECBD_3229: cytochrome o ubiquinol oxidase subunit IV [K02300]
ECBD_0918: RbsD or FucU transport [K02431; EC 5.1.3.29]
ECBD_2984: glucosamine-6-phosphate isomerase [K02564; EC 3.5.99.6]
ECBD_0105: lipopolysaccharide heptosyltransferase I [K02841; EC 2.4.99.23]
ECBD_0106: lipopolysaccharide heptosyltransferase II [K02843; EC 2.4.99.24]
ECBD_0095: glycosyl transferase group 1 [K02844; EC 2.4.1.-]
ECBD_0104: O-antigen polymerase [K02847; EC 2.4.99.26]
ECBD_0096: lipopolysaccharide kinase [K02848; EC 2.7.1.235]
ECBD_0094: lipopolysaccharide heptosyltransferase III [K02849; EC 2.4.99.25]
ECBD_0101: lipopolysaccharide core biosynthesis protein [K02850; EC 2.7.1.-]
ECBD_0097: Lipopolysaccharide 3-alpha-galactosyltransferase [K03275; EC 2.4.1.-]
ECBD_2598: trimethylamine-N-oxide reductase c-type cytochrome TorC [K03532]
ECBD_2596: cytoplasmic chaperone TorD family protein [K03533]
ECBD_3533: Peptidoglycan glycosyltransferase [K03587; EC 3.4.16.4]
ECBD_0534: monofunctional biosynthetic peptidoglycan transglycosylase [K03814; EC 2.4.99.28]
ECBD_2492: FAD-dependent pyridine nucleotide-disulphide oxidoreductase [K03885; EC 1.6.5.9]
ECBD_3470: penicillin-binding protein 1B [K05365; EC 2.4.99.28, 3.4.16.4]
ECBD_0351: penicillin-binding protein, 1A family [K05366; EC 2.4.99.28, 3.4.16.4]
ECBD_1167: penicillin-binding protein 1C [K05367; EC 2.4.99.28]
ECBD_3016: Peptidoglycan glycosyltransferase [K05515; EC 3.4.16.4]
ECBD_1647: Serine-type D-Ala-D-Ala carboxypeptidase [K07258; EC 3.4.16.4]
ECBD_2784: Beta-lactamase [K07258; EC 3.4.16.4]
ECBD_3019: Beta-lactamase [K07258; EC 3.4.16.4]
ECBD_0560: D-alanyl-D-alanine carboxypeptidase/D-alanyl-D-alanine-endopeptidase [K07259; EC 3.4.16.4, 3.4.21.-]
ECBD_1765: NapC/NirT cytochrome c domain protein [K07821]
ECBD_4149: alpha-glucosidase [K15922; EC 3.2.1.199]
ECBD_2615: membrane bound YbgT family protein [K22501; EC 7.1.1.7]
ECBD_0583: Sterol-binding domain protein [K24843]

This pathway is Metabolic pathways - Escherichia coli BL21-Gold(DE3)pLysS AG.
KEGG pathway ebd01100

Modules complete in this genome
Valine/isoleucine biosynthesis, pyruvate => valine / 2-oxobutanoate => isoleucine (M00019)
Serine biosynthesis, glycerate-3P => serine (M00020)
Cysteine biosynthesis, serine => cysteine (M00021)
Shikimate pathway, phosphoenolpyruvate + erythrose-4P => chorismate (M00022)
Tryptophan biosynthesis, chorismate => tryptophan (M00023)
Phenylalanine biosynthesis, chorismate => phenylpyruvate => phenylalanine (M00024)
Tyrosine biosynthesis, chorismate => HPP => tyrosine (M00025)
GABA (gamma-Aminobutyrate) shunt (M00027)
Riboflavin biosynthesis, plants and bacteria, GTP => riboflavin/FMN/FAD (M00125)
Tetrahydrofolate biosynthesis, GTP => THF (M00126)
Fumarate reductase, prokaryotes (M00150)
C10-C20 isoprenoid biosynthesis, bacteria (M00364)
Histidine biosynthesis, PRPP => histidine (M00026)
Ornithine biosynthesis, glutamate => ornithine (M00028)
Thiamine biosynthesis, prokaryotes, AIR (+ DXP/tyrosine) => TMP/TPP (M00127)
De novo purine biosynthesis, PRPP + glutamine => IMP (M00048)
Adenine ribonucleotide biosynthesis, IMP => ADP,ATP (M00049)
Guanine ribonucleotide biosynthesis, IMP => GDP,GTP (M00050)
De novo pyrimidine biosynthesis, glutamine (+ PRPP) => UMP (M00051)
Pyrimidine ribonucleotide biosynthesis, UMP => UDP/UTP,CDP/CTP (M00052)
Deoxyribonucleotide biosynthesis, ADP/GDP/CDP/UDP => dATP/dGTP/dCTP/dUTP (M00053)
beta-Oxidation, acyl-CoA synthesis (M00086)
Polyamine biosynthesis, arginine => agmatine => putrescine => spermidine (M00133)
GABA biosynthesis, prokaryotes, putrescine => GABA (M00136)
KDO2-lipid A biosynthesis, Raetz pathway, LpxL-LpxM type (M00060)
Glucuronate degradation, glucuronate => pyruvate + glyceraldehyde-3P (M00061)
CMP-KDO biosynthesis, ribulose-5P => CMP-KDO (M00063)
ADP-LDmanHep biosynthesis, sedoheptulose-7P => ADP-LDmanHep (M00064)
Cytochrome bd ubiquinol oxidase (M00153)
NADH:quinone oxidoreductase, prokaryotes (M00144)
Succinate dehydrogenase, prokaryotes (M00149)
Citrate cycle, first carbon oxidation, oxaloacetate => 2-oxoglutarate (M00010)
Citrate cycle, second carbon oxidation, 2-oxoglutarate => oxaloacetate (M00011)
Glyoxylate cycle (M00012)
Glycolysis, core module involving three-carbon compounds (M00002)
Gluconeogenesis, oxaloacetate => fructose-6P (M00003)
PRPP biosynthesis, ribose-5P => PRPP (M00005)
Glycolysis (Embden-Meyerhof pathway), glucose => pyruvate (M00001)
NAD biosynthesis, aspartate => quinolinate => NAD (M00115)
Menaquinone biosynthesis, chorismate (+ polyprenyl-PP) => menaquinol (M00116)
Ubiquinone biosynthesis, prokaryotes, chorismate (+ polyprenyl-PP) => ubiquinol (M00117)
Glutathione biosynthesis, glutamate => glutathione (M00118)
Pantothenate biosynthesis, valine/L-aspartate => pantothenate (M00119)
Pentose phosphate pathway, non-oxidative phase, fructose-6P => ribose-5P (M00007)
Citrate cycle (TCA cycle, Krebs cycle) (M00009)
Proline biosynthesis, glutamate => proline (M00015)
Lysine biosynthesis, succinyl-DAP pathway, aspartate => lysine (M00016)
Methionine biosynthesis, aspartate => homoserine => methionine (M00017)
Threonine biosynthesis, aspartate => homoserine => threonine (M00018)
Coenzyme A biosynthesis, pantothenate => CoA (M00120)
Heme biosynthesis, plants and bacteria, glutamate => heme (M00121)
Biotin biosynthesis, pimeloyl-ACP/CoA => biotin (M00123)
Pyridoxal phosphate biosynthesis, erythrose-4P => pyridoxal-P (M00124)
C5 isoprenoid biosynthesis, non-mevalonate pathway (M00096)
Assimilatory sulfate reduction, sulfate => H2S (M00176)
Homoprotocatechuate degradation, homoprotocatechuate => 2-oxohept-3-enedioate (M00533)
Trans-cinnamate degradation, trans-cinnamate => acetyl-CoA (M00545)
UDP-Glc biosynthesis, Glc => UDP-Glc (M00549)
Ascorbate degradation, ascorbate => D-xylulose-5P (M00550)
Galactonate degradation, De Ley-Doudoroff pathway, galactonate => glycerate-3P (M00552)
Betaine biosynthesis, choline => betaine (M00555)
Glycine cleavage system (M00621)
Und-P-alpha-L-Ara4N biosynthesis, UDP-Glc => UDP-L-Ara4FN => Und-P-alpha-L-Ara4N (M00761)
Cytochrome o ubiquinol oxidase (M00417)
Dissimilatory nitrate reduction, nitrate => ammonia (M00530)
Isoleucine biosynthesis, threonine => 2-oxobutanoate => isoleucine (M00570)
Pimeloyl-ACP biosynthesis, BioC-BioH pathway, malonyl-ACP => pimeloyl-ACP (M00572)
Galacturonate degradation, bacteria, galacturonate => pyruvate + glyceraldehyde-3P (M00631)
F-type ATPase, prokaryotes and chloroplasts (M00157)
Phosphate acetyltransferase-acetate kinase pathway, acetyl-CoA => acetate (M00579)
Leucine biosynthesis, 2-oxoisovalerate => 2-oxoisocaproate (M00432)
Fatty acid biosynthesis, initiation (M00082)
Fatty acid biosynthesis, elongation (M00083)
CAM (Crassulacean acid metabolism), dark (M00168)
Pyruvate oxidation, pyruvate => acetyl-CoA (M00307)
beta-Oxidation (M00087)
Phosphatidylethanolamine (PE) biosynthesis, PA => PS => PE (M00093)
Arginine biosynthesis, ornithine => arginine (M00844)
Siroheme biosynthesis, glutamyl-tRNA => siroheme (M00846)
Glycogen degradation, glycogen => glucose-6P (M00855)
dTDP-L-Rha biosynthesis, Glc-1P => dTDP-L-Rha (M00793)
Glycogen biosynthesis, glucose-1P => glycogen/starch (M00854)
Arginine succinyltransferase pathway, arginine => glutamate (M00879)
Lipoic acid biosynthesis, plants and bacteria, octanoyl-ACP => dihydrolipoyl-E2/H (M00881)
Molybdenum cofactor biosynthesis, GTP => molybdenum cofactor (M00880)
Pyrimidine deoxyribonucleotide biosynthesis, UDP => dTTP (M00938)
Pyrimidine degradation, uracil => 3-hydroxypropanoate (M00939)
Proline degradation, proline => glutamate (M00970)
Lysine degradation, bacteria, L-lysine => succinate (M00956)
Guanine ribonucleotide degradation, GMP => Urate (M00959)
UDP-GlcNAc biosynthesis, prokaryotes, Fru-6P => UDP-GlcNAc (M00909)
Adenine ribonucleotide degradation, AMP => Urate (M00958)
Thiamine salvage pathway, HMP/HET => TMP (M00899)
Ubiquinone biosynthesis, O2-independent, prokaryotes, chorismate (+ polyprenyl-PP) => ubiquinol (M00989)
UDP-MurNAc biosynthesis, Fru-6P => UDP-MurNAc (M00995)
GDP-L-Fuc biosynthesis, GDP-Man => GDP-L-Fuc (M01016)
PreQ1 biosynthesis, GTP => 7-Aminomethyl-7-deazaguanine (M00988)
Sulfoquinovose degradation, sulfoglycolytic Embden-Meyerhof pathway, beta-sulfoquinovose => (S)-DHPS (M01049)
UDP-ManNAcA biosynthesis, UDP-GlcNAc => UDP-ManNAcA (M01014)
dTDP-D-Fuc4NAc biosynthesis, Glc-1P => dTDP-D-Fuc4NAc (M01025)
Methylcitrate cycle (M00982)
GDP-Man biosynthesis, Fru-6P => GDP-Man (M01000)
dTDP-Qui4NAc biosynthesis, Glc-1P => dTDP-Qui4NAc (M01026)

Related pathways
Glycolysis / Gluconeogenesis; Citrate cycle (TCA cycle); Pentose phosphate pathway; Pentose and glucuronate interconversions; Fructose and mannose metabolism; Galactose metabolism; Ascorbate and aldarate metabolism; Fatty acid biosynthesis; Fatty acid degradation; Mycolic acid biosynthesis; Secondary bile acid biosynthesis; Ubiquinone and other terpenoid-quinone biosynthesis; Oxidative phosphorylation; Arginine biosynthesis; Purine metabolism; Pyrimidine metabolism; Alanine, aspartate and glutamate metabolism; Glycine, serine and threonine metabolism; Monobactam biosynthesis; Cysteine and methionine metabolism; Valine, leucine and isoleucine degradation; Valine, leucine and isoleucine biosynthesis; Lysine biosynthesis; Lysine degradation; Arginine and proline metabolism; Carbapenem biosynthesis; Histidine metabolism; Tyrosine metabolism; Phenylalanine metabolism; Chlorocyclohexane and chlorobenzene degradation; Benzoate degradation; Fluorobenzoate degradation; Tryptophan metabolism; Phenylalanine, tyrosine and tryptophan biosynthesis; Novobiocin biosynthesis; beta-Alanine metabolism; Taurine and hypotaurine metabolism; Phosphonate and phosphinate metabolism; Selenocompound metabolism; Cyanoamino acid metabolism; D-Amino acid metabolism; Glutathione metabolism; Starch and sucrose metabolism; Other glycan degradation; Amino sugar and nucleotide sugar metabolism; Streptomycin biosynthesis; Polyketide sugar unit biosynthesis; Acarbose and validamycin biosynthesis; Lipopolysaccharide biosynthesis; O-Antigen nucleotide sugar biosynthesis; O-Antigen repeat unit biosynthesis; Exopolysaccharide biosynthesis; Peptidoglycan biosynthesis; Teichoic acid biosynthesis; Glycerolipid metabolism; Inositol phosphate metabolism; Glycerophospholipid metabolism; Ether lipid metabolism; alpha-Linolenic acid metabolism; Sphingolipid metabolism; Pyruvate metabolism; Dioxin degradation; Xylene degradation; Toluene degradation; Chloroalkane and chloroalkene degradation; Naphthalene degradation; Aminobenzoate degradation; Glyoxylate and dicarboxylate metabolism; Nitrotoluene degradation; Propanoate metabolism; Styrene degradation; Butanoate metabolism; C5-Branched dibasic acid metabolism; One carbon pool by folate; Methane metabolism; Carbon fixation by Calvin cycle; Other carbon fixation pathways; Thiamine metabolism; Riboflavin metabolism; Vitamin B6 metabolism; Nicotinate and nicotinamide metabolism; Pantothenate and CoA biosynthesis; Biotin metabolism; Lipoic acid metabolism; Folate biosynthesis; Porphyrin metabolism; Terpenoid backbone biosynthesis; Pinene, camphor and geraniol degradation; Nitrogen metabolism; Sulfur metabolism; Caprolactam degradation; Degradation of flavonoids; Biosynthesis of various plant secondary metabolites; Biosynthesis of unsaturated fatty acids; Biosynthesis of siderophore group nonribosomal peptides
